Glycolysis / Gluconeogenesis in an organism or community that the file does not name
Subsystem of HeriocheirGB1 (maureencarey/paradigm), a genome-scale metabolic model of an organism or community that the file does not name. It holds 9 reactions and 2 genes.
The model file names no subsystems; reactions are grouped by the subsystem or pathway that their identifiers have in BiGG, VMH, KEGG or MetaCyc, so a group may be only a fragment of its pathway.

reaction | equation | compartment | EC | gene rule | PMID
PGM: Phosphoglycerate mutase | D-Glycerate 2-phosphate => 3-Phospho-D-glycerate | cytoplasm | 5.4.2.1, 5.4.2.12, 5.4.2.11 | HERIO_1909-t39_1-p1 | -
PGK_pf: PGK | 3-Phospho-D-glyceroyl phosphate + ADP <=> 3-Phospho-D-glycerate + ATP | cytoplasm | 2.7.2.3 | - | -
PGI: Glucose-6-phosphate isomerase | D-Glucose 6-phosphate => D-Fructose 6-phosphate | cytoplasm | 5.3.1.9 | HERIO_2707-t39_1-p1 | -
G3PD2m: Glycerol-3-phosphate dehydrogenase (FAD), mitochondrial | FAD [mitochondrion] + Glycerol 3-phosphate [cytoplasm] => Dihydroxyacetone phosphate [cytoplasm] + FADH2 [mitochondrion] | several | 1.1.99.5 | - | -
TPI: Triose-phosphate isomerase | Dihydroxyacetone phosphate <=> Glyceraldehyde 3-phosphate | cytoplasm | 5.3.1.1 | - | -
GAPD: Glyceraldehyde-3-phosphate dehydrogenase | Glyceraldehyde 3-phosphate + NAD+ + Phosphate <=> 3-Phospho-D-glyceroyl phosphate + H+ + NADH | cytoplasm | 1.2.1.59, 1.2.1.12 | - | -
DPGM: Diphosphoglyceromutase | 3-Phospho-D-glyceroyl phosphate => 2 3 Disphospho D glycerate + H+ | cytoplasm | 5.4.2.4 | HERIO_1909-t39_1-p1 | -
FBA: Fructose-bisphosphate aldolase | D-Fructose 1,6-bisphosphate <=> Dihydroxyacetone phosphate + Glyceraldehyde 3-phosphate | cytoplasm | 4.1.2.13 | - | -
FBP: Fructose-bisphosphatase | D-Fructose 1,6-bisphosphate + H2O => D-Fructose 6-phosphate + Phosphate | cytoplasm | 3.1.3.11 | - | -

Genes: HERIO_1909-t39_1-p1, HERIO_2707-t39_1-p1